Pentose phosphate pathway in Enterococcus faecalis ERV81
Subsystem of AGORA2 Enterococcus faecalis ERV81, a genome-scale metabolic model of Enterococcus faecalis ERV81, version 2.01. It holds 26 reactions and 33 genes.

1. 5-dehydro-D-gluconate reductase (5DGLCNR), EC 1.1.1.69
   5-Dehydro-D-gluconate + proton + Nicotinamide adenine dinucleotide phosphate - reduced ⇌ D-gluconate + Nicotinamide adenine dinucleotide phosphate  (cytosol)
   Genes: WP_002359838.1 or WP_002355302.1

2. gluconokinase (GNK), EC 2.7.1.12
   ATP + D-gluconate → 6-Phospho-D-gluconate + ADP + proton  (cytosol)
   Genes: HMPREF1341_RS11245 or HMPREF1341_RS11245

3. 6-phosphogluconate dehydratase (EDD), EC 4.2.1.12
   6-Phospho-D-gluconate → 2-Dehydro-3-deoxy-D-gluconate 6-phosphate + Water  (cytosol)

4. 2-dehydro-3-deoxy-phosphogluconate aldolase (EDA), EC 4.1.2.14
   2-Dehydro-3-deoxy-D-gluconate 6-phosphate → Glyceraldehyde 3-phosphate + Pyruvate  (cytosol)

5. 2-Deoxy-D-ribose-5-phosphate acetaldehyde-lyase (DRPAr), EC 4.1.2.4
   2-deoxy-D-ribose 5-phosphate(2-) ⇌ Acetaldehyde + Glyceraldehyde 3-phosphate  (cytosol)
   Genes: HMPREF1341_RS16560

6. Transketolase (TKT1), EC 2.2.1.1
   alpha-D-Ribose 5-phosphate + D-xylulose 5-phosphate(2-) ⇌ Glyceraldehyde 3-phosphate + Sedoheptulose 7-phosphate  (cytosol)
   Genes: 1134798.3.2813_42.peg

7. Transketolase (TKT2), EC 2.2.1.1
   D-Erythrose 4-phosphate + D-xylulose 5-phosphate(2-) ⇌ D-Fructose 6-phosphate + Glyceraldehyde 3-phosphate  (cytosol)
   Genes: 1134798.3.2813_42.peg

8. ATPSedoheptulose 7-phosphate 1-phosphotransferase (PFK_3), EC 2.7.1.11
   ATP + Sedoheptulose 7-phosphate → ADP + proton + Sedoheptulose 1,7-bisphosphate  (cytosol)
   Genes: HMPREF1341_RS16070 or HMPREF1341_RS06750

9. Sedoheptulose 1,7-bisphosphate D-glyceraldehyde-3-phosphate-lyase (FBA3), EC 4.1.2.13
   Sedoheptulose 1,7-bisphosphate ⇌ Dihydroxyacetone phosphate + D-Erythrose 4-phosphate  (cytosol)
   Genes: HMPREF1341_RS14805

10. Phosphogluconate Dehydrogenase (GND), EC 1.1.1.351, 1.1.1.44
   6-Phospho-D-gluconate + Nicotinamide adenine dinucleotide phosphate → Carbon dioxide + Nicotinamide adenine dinucleotide phosphate - reduced + D-ribulose 5-phosphate(2-)  (cytosol)
   Genes: 1134798.3.1355_18.peg or 1134798.3.2344_18.peg

11. Ribulose 5-Phosphate 3-Epimerase (RPE), EC 5.1.3.1
   D-ribulose 5-phosphate(2-) ⇌ D-xylulose 5-phosphate(2-)  (cytosol)
   Genes: (HMPREF1341_RS10760 or WP_002354925.1) or (HMPREF1341_RS05530 or WP_002356893.1)

12. Ribose-5-Phosphate Isomerase (RPI), EC 5.3.1.6
   alpha-D-Ribose 5-phosphate ⇌ D-ribulose 5-phosphate(2-)  (cytosol)
   Genes: 1134798.3.2466_39.peg

13. Deoxyribokinase (DRBK), EC 2.7.1.15
   ATP + 2-deoxy-D-ribose → 2-deoxy-D-ribose 5-phosphate(2-) + ADP + proton  (cytosol)
   Genes: WP_002355101.1 or HMPREF1341_RS07865

14. 2-Deoxy-D-Ribose 1-Phosphate 1, 5-Phosphomutase Ec:5.4.2.7 (r0570)
   2-Deoxy-D-ribose 1-phosphate ⇌ 2-deoxy-D-ribose 5-phosphate(2-)  (cytosol)
   Genes: WP_002356179.1 or HMPREF1341_RS16595

15. beta-D-Glucose-6-phosphateNADP+ 1-oxoreductase (G6PBDH), EC 1.1.1.49
   beta-D-glucose 6-phosphate + Nicotinamide adenine dinucleotide phosphate ⇌ 6-phospho-D-glucono-1,5-lactone + proton + Nicotinamide adenine dinucleotide phosphate - reduced  (cytosol)
   Genes: 1134798.3.2074_46.peg

16. 6-Phosphogluconolactonase (PGL), EC 3.1.1.31
   6-phospho-D-glucono-1,5-lactone + Water → 6-Phospho-D-gluconate + proton  (cytosol)
   Genes: 1134798.3.513_32.peg

17. glucose 6-phosphate dehydrogenase (G6PDH2)
   D-Glucose 6-phosphate + Nicotinamide adenine dinucleotide phosphate → 6-phospho-D-glucono-1,5-lactone + proton + Nicotinamide adenine dinucleotide phosphate - reduced  (cytosol)
   Genes: 1134798.3.2074_46.peg

18. Glucose dehydrogenase (ubiquinone-8 as acceptor) (GLCDe)
   D-glucose [extracellular space] + Water [extracellular space] + Ubiquinone-8 [cytosol] → D-gluconate [extracellular space] + proton [extracellular space] + Ubiquinol-8 [cytosol]

19. beta-D-Glucose:NAD+ 1-oxoreductase (GNOX), EC 1.1.1.47
   beta D-glucose + Nicotinamide adenine dinucleotide ⇌ Gluconolactone + proton + Nicotinamide adenine dinucleotide - reduced  (cytosol)
   Genes: 1134798.3.1591_16.peg

20. beta-D-Glucose:NADP+ 1-oxoreductase (GNOXy), EC 1.1.1.47
   beta D-glucose + Nicotinamide adenine dinucleotide phosphate ⇌ Gluconolactone + proton + Nicotinamide adenine dinucleotide phosphate - reduced  (cytosol)
   Genes: 1134798.3.1591_16.peg

21. ATP:Sedoheptulose 1-Phosphotransferase (HMR_9800), EC 2.7.1.3
   Sedoheptulose + ATP ⇌ Sedoheptulose 1-phosphate + ADP + proton  (cytosol)
   Genes: HMPREF1341_RS16530

22. Phosphopentomutase (PPM), EC 5.4.2.-, 5.4.2.2, 5.4.2.7
   alpha-D-Ribose 1-phosphate ⇌ alpha-D-Ribose 5-phosphate  (cytosol)
   Genes: (HMPREF1341_RS16595 or WP_002356179.1) or (HMPREF1341_RS10945 or WP_002355844.1 or WP_002383215.1 or HMPREF1341_RS08590)

23. Phosphoribosylpyrophosphate Synthetase (PRPPS), EC 2.7.6.1
   ATP + alpha-D-Ribose 5-phosphate ⇌ AMP + proton + 5-Phospho-alpha-D-ribose 1-diphosphate  (cytosol)
   Genes: WP_002381060.1 or HMPREF1341_RS05250 or HMPREF1341_RS10955

24. Ribokinase (RBK), EC 2.7.1.15
   ATP + D-ribose → ADP + proton + alpha-D-Ribose 5-phosphate  (cytosol)
   Genes: WP_002355101.1 or HMPREF1341_RS07865

25. D-Ribulokinase (RBK_D), EC 2.7.1.47
   ATP + D-ribulose → ADP + proton + D-ribulose 5-phosphate(2-)  (cytosol)
   Genes: HMPREF1341_RS04180 or WP_002382486.1

26. Xylulokinase (XYLK), EC 2.7.1.17
   ATP + D-xylulose → ADP + proton + D-xylulose 5-phosphate(2-)  (cytosol)
   Genes: HMPREF1341_RS13175

Genes: WP_002359838.1, WP_002355302.1, WP_002355101.1, HMPREF1341_RS07865, HMPREF1341_RS16560, HMPREF1341_RS14805, 1134798.3.2074_46.peg, 1134798.3.1355_18.peg, 1134798.3.2344_18.peg, HMPREF1341_RS11245, 1134798.3.1591_16.peg, HMPREF1341_RS16530, HMPREF1341_RS16070, HMPREF1341_RS06750, 1134798.3.513_32.peg, HMPREF1341_RS16595, WP_002356179.1, HMPREF1341_RS10945, WP_002355844.1, WP_002383215.1, HMPREF1341_RS08590, WP_002381060.1, HMPREF1341_RS05250, HMPREF1341_RS10955, HMPREF1341_RS04180, WP_002382486.1, HMPREF1341_RS10760, WP_002354925.1, HMPREF1341_RS05530, WP_002356893.1, 1134798.3.2466_39.peg, 1134798.3.2813_42.peg, HMPREF1341_RS13175